IAI1 (AuReMe/MeneVal): phytate degradation I
Organism: an organism or community that the file does not name
3 reactions and 3 genes.

1. RXN-10942
   phytate + H2O => D-myo-inositol (1,2,3,5,6) pentakisphosphate + phosphate  (cytosol)
   Genes: ECIAI1_1021

2. inositol monophosphatase
   1D-myo-inositol 2-monophosphate + H2O => phosphate + myo-inositol  (cytosol)
   Genes: (ECIAI1_1046) or (ECIAI1_2585)

3. inositol monophosphatase
   H2O + 1D-myo-inositol 1-monophosphate => myo-inositol + phosphate  (cytosol)
   Genes: (ECIAI1_1046) or (ECIAI1_2585)